Cardiolipin Biosynthesis CL(a-15:0/i-18:0/a-21:0/25:0) (SMP0461255)

Organism: Homo sapiens
Category: Metabolite Pathway / Metabolic

Description
Cardiolipin (CL) is an important component of the inner mitochondrial membrane where it constitutes about 20% of the total lipid composition. It is essential for the optimal function of numerous enzymes that are involved in mitochondrial energy metabolism (Wikipedia). Cardiolipin biosynthesis occurs mainly in the mitochondria, but there also exists an alternative synthesis route for CDP-diacylglycerol that takes place in the endoplasmic reticulum. This second route may supplement this pathway. All membrane-localized enzymes are coloured dark green in the image. First, dihydroxyacetone phosphate (or glycerone phosphate) from glycolysis is used by the cytosolic enzyme glycerol-3-phosphate dehydrogenase [NAD(+)] to synthesize sn-glycerol 3-phosphate. Second, the mitochondrial outer membrane enzyme glycerol-3-phosphate acyltransferase esterifies an acyl-group to the sn-1 position of sn-glycerol 3-phosphate to form 1-acyl-sn-glycerol 3-phosphate (lysophosphatidic acid or LPA). Third, the enzyme 1-acyl-sn-glycerol-3-phosphate acyltransferase converts LPA into phosphatidic acid (PA or 1,2-diacyl-sn-glycerol 3-phosphate) by esterifying an acyl-group to the sn-2 position of the glycerol backbone. PA is then transferred to the inner mitochondrial membrane to continue cardiolipin synthesis. Fourth, magnesium-dependent phosphatidate cytidylyltransferase catalyzes the conversion of PA into CDP-diacylglycerol. Fifth, CDP-diacylglycerol--glycerol-3-phosphate 3-phosphatidyltransferase synthesizes phosphatidylglycerophosphate (PGP). Sixth, phosphatidylglycerophosphatase and protein-tyrosine phosphatase dephosphorylates PGP to form phosphatidylglycerol (PG). Last, cardiolipin synthase catalyzes the synthesis of cardiolipin by transferring a phosphatidyl group from a second CDP-diacylglycerol to PG. It requires a divalent metal cation cofactor.

Proteins
Glycerol-3-phosphate dehydrogenase [NAD(+)], cytoplasmic (GPD1, P21695); 1-Acyl-sn-glycerol-3-phosphate acyltransferase epsilon (AGPAT5, Q9NUQ2); Phosphatidate cytidylyltransferase 2 (CDS2, O95674); CDP-diacylglycerol--glycerol-3-phosphate 3-phosphatidyltransferase, mitochondrial (PGS1, Q32NB8); Phosphatidylglycerophosphatase and protein-tyrosine phosphatase 1 (PTPMT1, Q8WUK0); Cardiolipin synthase (CRLS1, Q9UJA2); Glycerol-3-phosphate acyltransferase

Genes in the diagram
GPAM

Metabolites
Anteisopentadecanoyl-CoA; CDP-DG(a-15:0/i-18:0); Coenzyme A; Cytidine monophosphate; Cytidine triphosphate; Dihydroxyacetone phosphate; Glycerol 3-phosphate; Hydrogen Ion; Isooctadecanoyl-CoA; NAD; NADH; PG(16:0/16:0); Phosphate; Pyrophosphate; Water

Reactions among these elements
1. Dihydroxyacetone phosphate + NADH => Glycerol 3-phosphate + NAD; enzyme: Glycerol-3-phosphate dehydrogenase [NAD(+)], cytoplasmic (GPD1)

References
PMID 16678169, PMID 21173190, PMID 22409430, PMID 16460752, PMID 24549054, PMID 7772607, PMID 14702039, PMID 17974005